initial_model (xw685813-arch/ecixeh674): Streptomycin biosynthesis
Organism: an organism or community that the file does not name
5 reactions and 5 genes.
The model file names no subsystems; reactions are grouped by the subsystem or pathway that their identifiers have in BiGG, VMH, KEGG or MetaCyc, so a group may be only a fragment of its pathway.

- NAD + L-Inositol <-> NADH + H+ + 2-Inosose in the cytosol. myo-Inositol:NAD+ 2-oxidoreductase (EC 1.1.1.18), encoded by Y3.CDS.850 or Y3.CDS.850.
- Glucose-1-phosphate + TTP -> PPi + dTDPglucose in the cytosol. dTTP:alpha-D-glucose-1-phosphate thymidylyltransferase (EC 2.7.7.24), encoded by Y3.CDS.1872.
- dTDPglucose -> H2O + dTDP-4-oxo-6-deoxy-D-glucose in the cytosol. dTDPglucose 4,6-hydro-lyase (EC 4.2.1.46), encoded by Y3.CDS.1868.
- dTDP-4-oxo-6-deoxy-D-glucose <-> dTDP-4-oxo-L-rhamnose in the cytosol. dTDP-4-dehydro-6-deoxy-D-glucose 3,5-epimerase (EC 5.1.3.13), encoded by Y3.CDS.1869.
- NADP + dTDP-rhamnose <-> NADPH + H+ + dTDP-4-oxo-L-rhamnose in the cytosol. dTDP-6-deoxy-L-mannose:NADP+ 4-oxidoreductase (EC 1.1.1.133), encoded by Y3.CDS.1870.